# Biosynthesis of nucleotide sugars - Arthrobacter sunyaminii
KEGG pathway asun01250
Organism: Arthrobacter sunyaminii (Prokaryotes > Bacteria > Actinomycetota > Arthrobacter)
Derived from the reference map by orthology, which does not show that the pathway is active here.
Class: Pathway map

## UDP-MurNAc biosynthesis, Fru-6P => UDP-MurNAc (module M00995, complete in this genome)
(1) D-Fructose 6-phosphate => D-Glucosamine 6-phosphate. L-Glutamine + D-Fructose 6-phosphate <=> L-Glutamate + D-Glucosamine 6-phosphate (R00768, EC 2.6.1.16). Catalysed by glutamine---fructose-6-phosphate transaminase (isomerizing): glmS (KG104_14205).
(2) D-Glucosamine 6-phosphate => alpha-D-Glucosamine 1-phosphate. alpha-D-Glucosamine 1-phosphate <=> D-Glucosamine 6-phosphate (R02060, EC 5.4.2.10). Catalysed by phosphoglucosamine mutase: KG104_14215.
(3) alpha-D-Glucosamine 1-phosphate => N-Acetyl-alpha-D-glucosamine 1-phosphate. Acetyl-CoA + alpha-D-Glucosamine 1-phosphate <=> CoA + N-Acetyl-alpha-D-glucosamine 1-phosphate (R05332, EC 2.3.1.157). Catalysed by bifunctional UDP-N-acetylglucosamine pyrophosphorylase / glucosamine-1-phosphate N-acetyltransferase: glmU (KG104_05025).
(4) N-Acetyl-alpha-D-glucosamine 1-phosphate => UDP-N-acetyl-alpha-D-glucosamine. UTP + N-Acetyl-alpha-D-glucosamine 1-phosphate <=> Diphosphate + UDP-N-acetyl-alpha-D-glucosamine (R00416, EC 2.7.7.23). Catalysed by bifunctional UDP-N-acetylglucosamine pyrophosphorylase / glucosamine-1-phosphate N-acetyltransferase: glmU.
(5) UDP-N-acetyl-alpha-D-glucosamine => UDP-N-acetyl-3-(1-carboxyvinyl)-D-glucosamine. Phosphoenolpyruvate + UDP-N-acetyl-alpha-D-glucosamine <=> UDP-N-acetyl-3-(1-carboxyvinyl)-D-glucosamine + Orthophosphate (R00660, EC 2.5.1.7). Catalysed by UDP-N-acetylglucosamine 1-carboxyvinyltransferase: murA (KG104_12275), murA (KG104_12760).
(6) UDP-N-acetyl-3-(1-carboxyvinyl)-D-glucosamine => UDP-N-acetylmuramate. UDP-N-acetylmuramate + NAD+ <=> UDP-N-acetyl-3-(1-carboxyvinyl)-D-glucosamine + NADH + H+ (R03191, EC 1.3.1.98). Catalysed by UDP-N-acetylmuramate dehydrogenase: KG104_14620. Alternatively: UDP-N-acetylmuramate + NADP+ <=> UDP-N-acetyl-3-(1-carboxyvinyl)-D-glucosamine + NADPH + H+ (R03192, EC 1.3.1.98). Catalysed by UDP-N-acetylmuramate dehydrogenase: KG104_14620.

## UDP-Glc biosynthesis, Glc => UDP-Glc (module M00549, complete in this genome)
(1) alpha-D-Glucose => alpha-D-Glucose 6-phosphate. ATP + alpha-D-Glucose <=> ADP + alpha-D-Glucose 6-phosphate (R01786, EC 2.7.1.2). Catalysed by glucokinase: KG104_03075, KG104_06735. Alternatively: Polyphosphate + alpha-D-Glucose <=> Polyphosphate + alpha-D-Glucose 6-phosphate (R02189, EC 2.7.1.63). Catalysed by polyphosphate glucokinase: KG104_06910.
(2) alpha-D-Glucose 6-phosphate => D-Glucose 1-phosphate. D-Glucose 1-phosphate <=> alpha-D-Glucose 6-phosphate (R00959, EC 5.4.2.2). Catalysed by phosphoglucomutase: pgm (KG104_00370).
(3) D-Glucose 1-phosphate => UDP-glucose. UTP + D-Glucose 1-phosphate <=> Diphosphate + UDP-glucose (R00289, EC 2.7.7.9). Catalysed by UTP--glucose-1-phosphate uridylyltransferase: galU (KG104_14005).

## dTDP-L-Rha biosynthesis, Glc-1P => dTDP-L-Rha (module M00793, complete in this genome)
(1) D-Glucose 1-phosphate => dTDP-glucose. dTTP + D-Glucose 1-phosphate <=> Diphosphate + dTDP-glucose (R02328, EC 2.7.7.24). Catalysed by glucose-1-phosphate thymidylyltransferase: rfbA (KG104_13230).
(2) dTDP-glucose => dTDP-4-oxo-6-deoxy-D-glucose. dTDP-glucose <=> dTDP-4-oxo-6-deoxy-D-glucose + H2O (R06513, EC 4.2.1.46). Catalysed by dTDP-glucose 4,6-dehydratase: rfbB (KG104_13220).
(3) dTDP-4-oxo-6-deoxy-D-glucose <=> dTDP-4-dehydro-beta-L-rhamnose (R06514, EC 5.1.3.13). Catalysed by dTDP-4-dehydrorhamnose 3,5-epimerase/reductase: KG104_13215.
(4) dTDP-4-dehydro-beta-L-rhamnose => dTDP-L-rhamnose. dTDP-L-rhamnose + NADP+ <=> dTDP-4-dehydro-beta-L-rhamnose + NADPH + H+ (R02777, EC 1.1.1.133). Catalysed by dTDP-4-dehydrorhamnose 3,5-epimerase/reductase: KG104_13215.

## GDP-Man biosynthesis, Fru-6P => GDP-Man (module M01000, complete in this genome)
(1) D-Fructose 6-phosphate <=> D-Mannose 6-phosphate. D-Mannose 6-phosphate <=> D-Fructose 6-phosphate (R00772, EC 5.3.1.8). Catalysed by mannose-6-phosphate isomerase: KG104_03640, manA (KG104_04865), KG104_08160.
(2) D-Mannose 6-phosphate <=> D-Mannose 1-phosphate (R01818, EC 5.4.2.8). Catalysed by phosphomannomutase: KG104_01805, KG104_05370.
(3) D-Mannose 1-phosphate => GDP-mannose. GTP + D-Mannose 1-phosphate <=> Diphosphate + GDP-mannose (R00885, EC 2.7.7.13). Catalysed by mannose-1-phosphate guanylyltransferase: KG104_04620.

## UDP-Gal biosynthesis, Gal => UDP-Gal (module M00554, complete in this genome)
(1) alpha-D-Galactose => alpha-D-Galactose 1-phosphate. ATP + alpha-D-Galactose <=> ADP + alpha-D-Galactose 1-phosphate (R01092, EC 2.7.1.6). Catalysed by galactokinase: galK (KG104_01325).
(2) alpha-D-Galactose 1-phosphate => UDP-alpha-D-galactose. UDP-glucose + alpha-D-Galactose 1-phosphate <=> D-Glucose 1-phosphate + UDP-alpha-D-galactose (R00955, EC 2.7.7.12). Catalysed by UDPglucose--hexose-1-phosphate uridylyltransferase: galT (KG104_01320).

## UDP-ManNAcA biosynthesis, UDP-GlcNAc => UDP-ManNAcA (module M01014, complete in this genome)
(1) UDP-N-acetyl-alpha-D-glucosamine <=> UDP-N-acetyl-D-mannosamine (R00420, EC 5.1.3.14). Catalysed by UDP-N-acetylglucosamine 2-epimerase (non-hydrolysing): wecB (KG104_12160).
(2) UDP-N-acetyl-D-mannosamine => UDP-N-acetyl-D-mannosaminouronate. UDP-N-acetyl-D-mannosamine + 2 NAD+ + H2O <=> UDP-N-acetyl-D-mannosaminouronate + 2 NADH + 2 H+ (R03317, EC 1.1.1.336). Catalysed by UDP-N-acetyl-D-mannosaminuronic acid dehydrogenase: wecC (KG104_12215).

## UDP-Galf biosynthesis, UDP-Glc => UDP-Galf (module M01004, complete in this genome)
(1) UDP-glucose <=> UDP-alpha-D-galactose (R00291, EC 5.1.3.2). Catalysed by UDP-glucose 4-epimerase: KG104_07480, KG104_10490, galE (KG104_13780), KG104_16835, KG104_17880.
(2) UDP-alpha-D-galactose <=> UDP-alpha-D-galactofuranose (R00505, EC 5.4.99.9). Catalysed by UDP-galactopyranose mutase: glf (KG104_13255).

## UDP-Xyl/L-Ara biosynthesis, UDP-Glc => UDP-Xyl => UDP-L-Ala (module M00997, partly present)
(1) UDP-glucose => UDP-glucuronate. UDP-glucose + H2O + 2 NAD+ <=> UDP-glucuronate + 2 NADH + 2 H+ (R00286, EC 1.1.1.22). Catalysed by UDPglucose 6-dehydrogenase: KG104_05175.
(2) UDP-glucuronate => UDP-D-xylose. UDP-glucuronate <=> UDP-D-xylose + CO2 (R01384, EC 4.1.1.35). Catalysed by UDP-glucuronate decarboxylase: KG104_05075.
(3) UDP-D-xylose <=> UDP-L-arabinose. Reaction R01473. No gene is listed for this step.

## Further reactions
- UDP-2-acetamido-3-amino-2,3-dideoxy-alpha-D-glucuronate => UDP-2,3-diacetamido-2,3-dideoxy-alpha-D-glucuronate. Acetyl-CoA + UDP-2-acetamido-3-amino-2,3-dideoxy-alpha-D-glucuronate <=> CoA + UDP-2,3-diacetamido-2,3-dideoxy-alpha-D-glucuronate (R10100, EC 2.3.1.201). Catalysed by UDP-2-acetamido-3-amino-2,3-dideoxy-glucuronate N-acetyltransferase: KG104_07490.
- D-Glucose 1-phosphate => ADP-glucose. ATP + D-Glucose 1-phosphate <=> Diphosphate + ADP-glucose (R00948, EC 2.7.7.27). Catalysed by glucose-1-phosphate adenylyltransferase: glgC (KG104_09575), KG104_16210.
- alpha-D-Glucose 6-phosphate <=> D-Fructose 6-phosphate (R13199, EC 5.3.1.9). Catalysed by glucose-6-phosphate isomerase: KG104_09770.
- UDP-L-arabinose <=> UDP-L-arabinofuranose (R09009, EC 5.4.99.9). Catalysed by UDP-galactopyranose mutase: glf.
- D-Fructose => D-Fructose 6-phosphate. ATP + D-Fructose <=> ADP + D-Fructose 6-phosphate (R00760, EC 2.7.1.4). Catalysed by fructokinase: KG104_00315.

## Modules complete in this genome
- UDP-Glc biosynthesis, Glc => UDP-Glc (M00549)
- UDP-Gal biosynthesis, Gal => UDP-Gal (M00554)
- dTDP-L-Rha biosynthesis, Glc-1P => dTDP-L-Rha (M00793)
- UDP-GlcNAc biosynthesis, prokaryotes, Fru-6P => UDP-GlcNAc (M00909)
- UDP-MurNAc biosynthesis, Fru-6P => UDP-MurNAc (M00995)
- UDP-ManNAcA biosynthesis, UDP-GlcNAc => UDP-ManNAcA (M01014)
- UDP-Galf biosynthesis, UDP-Glc => UDP-Galf (M01004)
- GDP-Man biosynthesis, Fru-6P => GDP-Man (M01000)
